Biosynthesis of cofactors - Actinobacillus suis H91-0380
KEGG pathway asi01240
Organism: Actinobacillus suis H91-0380 (Prokaryotes > Bacteria > other Gammaproteobacteria > Actinobacillus)
Projected from a reference pathway through KEGG orthologs, so not all of it need apply to this organism.
Class: Pathway map

## Heme biosynthesis, plants and bacteria, glutamate => heme (module M00121, complete in this genome)
1) L-Glutamate => L-Glutamyl-tRNA(Glu). tRNA(Glu) + L-Glutamate + ATP <=> L-Glutamyl-tRNA(Glu) + Diphosphate + AMP (R05578, EC 6.1.1.17). Catalysed by glutamyl-tRNA synthetase: gltX (ASU2_00440).
2) L-Glutamyl-tRNA(Glu) => (S)-4-Amino-5-oxopentanoate. L-Glutamyl-tRNA(Glu) + NADPH + H+ <=> (S)-4-Amino-5-oxopentanoate + tRNA(Glu) + NADP+ (R04109, EC 1.2.1.70). Catalysed by glutamyl-tRNA reductase: hemA (ASU2_05135).
3) (S)-4-Amino-5-oxopentanoate => 5-Aminolevulinate. 5-Aminolevulinate <=> (S)-4-Amino-5-oxopentanoate (R02272, EC 5.4.3.8). Catalysed by glutamate-1-semialdehyde 2,1-aminomutase: ASU2_09855.
4) 5-Aminolevulinate => Porphobilinogen. 2 5-Aminolevulinate <=> Porphobilinogen + 2 H2O (R00036, EC 4.2.1.24). Catalysed by porphobilinogen synthase: ASU2_07285.
5) Porphobilinogen => Hydroxymethylbilane. 4 Porphobilinogen + H2O <=> Hydroxymethylbilane + 4 Ammonia (R00084, EC 2.5.1.61). Catalysed by hydroxymethylbilane synthase: ASU2_01520.
6) Hydroxymethylbilane => Uroporphyrinogen III. Hydroxymethylbilane <=> Uroporphyrinogen III + H2O (R03165, EC 4.2.1.75). Catalysed by uroporphyrinogen-III synthase: ASU2_01525.
7) Uroporphyrinogen III => Coproporphyrinogen III. Uroporphyrinogen III <=> Coproporphyrinogen III + 4 CO2 (R03197, EC 4.1.1.37). Catalysed by uroporphyrinogen decarboxylase: hemE (ASU2_06565).
8) Coproporphyrinogen III => Protoporphyrinogen IX. Coproporphyrinogen III + 2 S-Adenosyl-L-methionine <=> Protoporphyrinogen IX + 2 CO2 + 2 L-Methionine + 2 5'-Deoxyadenosine (R06895, EC 1.3.98.3). Catalysed by oxygen-independent coproporphyrinogen III oxidase: ASU2_01855.
9) Protoporphyrinogen IX => Protoporphyrin. Protoporphyrinogen IX + 3 Quinone <=> Protoporphyrin + 3 Hydroquinone (R09489, EC 1.3.5.3). Catalysed by menaquinone-dependent protoporphyrinogen oxidase: ASU2_10155.
10) Protoporphyrin => Heme. Protoporphyrin + Fe2+ <=> Heme + 2 H+ (R00310, EC 4.98.1.1). Catalysed by protoporphyrin/coproporphyrin ferrochelatase: ASU2_07500.

## Pimeloyl-ACP biosynthesis, BioC-BioH pathway, malonyl-ACP => pimeloyl-ACP (module M00572, complete in this genome)
1) Malonyl-[acyl-carrier protein] => Malonyl-[acp] methyl ester. S-Adenosyl-L-methionine + Malonyl-[acyl-carrier protein] <=> S-Adenosyl-L-homocysteine + Malonyl-[acp] methyl ester (R09543, EC 2.1.1.197). Catalysed by malonyl-CoA O-methyltransferase: ASU2_01935, ASU2_08345.
2) Malonyl-[acp] methyl ester => 3-Ketoglutaryl-[acp] methyl ester. Malonyl-[acp] methyl ester + Malonyl-[acyl-carrier protein] <=> 3-Ketoglutaryl-[acp] methyl ester + CO2 + Acyl-carrier protein (R10115, EC 2.3.1.179, 2.3.1.41). Catalysed by 3-oxoacyl-[acyl-carrier-protein] synthase I: ASU2_01050, ASU2_09610, ASU2_09675; 3-oxoacyl-[acyl-carrier-protein] synthase II: ASU2_09625.
3) 3-Ketoglutaryl-[acp] methyl ester => 3-Hydroxyglutaryl-[acp] methyl ester. 3-Ketoglutaryl-[acp] methyl ester + NADPH + H+ <=> 3-Hydroxyglutaryl-[acp] methyl ester + NADP+ (R10116, EC 1.1.1.100). Catalysed by 3-oxoacyl-[acyl-carrier protein] reductase: fabG (ASU2_00055), fabG (ASU2_09620).
4) 3-Hydroxyglutaryl-[acp] methyl ester => Enoylglutaryl-[acp] methyl ester. 3-Hydroxyglutaryl-[acp] methyl ester <=> Enoylglutaryl-[acp] methyl ester + H2O (R10117, EC 4.2.1.59). Catalysed by 3-hydroxyacyl-[acyl-carrier-protein] dehydratase: fabZ (ASU2_02405).
5) Enoylglutaryl-[acp] methyl ester => Glutaryl-[acp] methyl ester. Enoylglutaryl-[acp] methyl ester + NADPH + H+ <=> Glutaryl-[acp] methyl ester + NADP+ (R10118, EC 1.3.1.10). Catalysed by enoyl-[acyl-carrier protein] reductase I: ASU2_03305.
6) Glutaryl-[acp] methyl ester => 3-Ketopimeloyl-[acp] methyl ester. Glutaryl-[acp] methyl ester + Malonyl-[acyl-carrier protein] <=> 3-Ketopimeloyl-[acp] methyl ester + CO2 + Acyl-carrier protein (R10119, EC 2.3.1.179, 2.3.1.41). Catalysed by 3-oxoacyl-[acyl-carrier-protein] synthase I: ASU2_01050, ASU2_09610, ASU2_09675; 3-oxoacyl-[acyl-carrier-protein] synthase II: ASU2_09625.
7) 3-Ketopimeloyl-[acp] methyl ester => 3-Hydroxypimeloyl-[acp] methyl ester. 3-Ketopimeloyl-[acp] methyl ester + NADPH + H+ <=> 3-Hydroxypimeloyl-[acp] methyl ester + NADP+ (R10120, EC 1.1.1.100). Catalysed by 3-oxoacyl-[acyl-carrier protein] reductase: fabG.
8) 3-Hydroxypimeloyl-[acp] methyl ester => Enoylpimeloyl-[acp] methyl ester. 3-Hydroxypimeloyl-[acp] methyl ester <=> Enoylpimeloyl-[acp] methyl ester + H2O (R10121, EC 4.2.1.59). Catalysed by 3-hydroxyacyl-[acyl-carrier-protein] dehydratase: fabZ.
9) Enoylpimeloyl-[acp] methyl ester => Pimeloyl-[acyl-carrier protein] methyl ester. Enoylpimeloyl-[acp] methyl ester + NADPH + H+ <=> Pimeloyl-[acyl-carrier protein] methyl ester + NADP+ (R10122, EC 1.3.1.10). Catalysed by enoyl-[acyl-carrier protein] reductase I: ASU2_03305.
10) Pimeloyl-[acyl-carrier protein] methyl ester => Pimeloyl-[acyl-carrier protein]. Pimeloyl-[acyl-carrier protein] methyl ester + H2O <=> Pimeloyl-[acyl-carrier protein] + Methanol (R09725, EC 3.1.1.85). Catalysed by pimeloyl-[acyl-carrier protein] methyl ester esterase: ASU2_01930.

## Menaquinone biosynthesis, chorismate (+ polyprenyl-PP) => menaquinol (module M00116, complete in this genome)
1) Chorismate <=> Isochorismate (R01717, EC 5.4.4.2). Catalysed by menaquinone-specific isochorismate synthase: ASU2_01150.
2) Isochorismate => 2-Succinyl-5-enolpyruvyl-6-hydroxy-3-cyclohexene-1-carboxylate. Isochorismate + 2-Oxoglutarate <=> 2-Succinyl-5-enolpyruvyl-6-hydroxy-3-cyclohexene-1-carboxylate + CO2 (R08165, EC 2.2.1.9). Catalysed by 2-succinyl-5-enolpyruvyl-6-hydroxy-3-cyclohexene-1-carboxylate synthase: ASU2_09820.
3) 2-Succinyl-5-enolpyruvyl-6-hydroxy-3-cyclohexene-1-carboxylate => (1R,6R)-6-Hydroxy-2-succinylcyclohexa-2,4-diene-1-carboxylate. 2-Succinyl-5-enolpyruvyl-6-hydroxy-3-cyclohexene-1-carboxylate <=> (1R,6R)-6-Hydroxy-2-succinylcyclohexa-2,4-diene-1-carboxylate + Pyruvate (R08166, EC 4.2.99.20). Catalysed by 2-succinyl-6-hydroxy-2,4-cyclohexadiene-1-carboxylate synthase: ASU2_09815.
4) (1R,6R)-6-Hydroxy-2-succinylcyclohexa-2,4-diene-1-carboxylate => 2-Succinylbenzoate. 2-Succinylbenzoate + H2O <=> (1R,6R)-6-Hydroxy-2-succinylcyclohexa-2,4-diene-1-carboxylate (R04031, EC 4.2.1.113). Catalysed by o-succinylbenzoate synthase: ASU2_02255.
5) 2-Succinylbenzoate => 2-Succinylbenzoyl-CoA. ATP + 2-Succinylbenzoate + CoA <=> AMP + Diphosphate + 2-Succinylbenzoyl-CoA (R04030, EC 6.2.1.26). Catalysed by o-succinylbenzoate---CoA ligase: ASU2_03325.
6) 2-Succinylbenzoyl-CoA => 1,4-Dihydroxy-2-naphthoyl-CoA. 2-Succinylbenzoyl-CoA <=> 1,4-Dihydroxy-2-naphthoyl-CoA + H2O (R07263, EC 4.1.3.36). Catalysed by naphthoate synthase: ASU2_08245.
7) 1,4-Dihydroxy-2-naphthoyl-CoA => 1,4-Dihydroxy-2-naphthoate. 1,4-Dihydroxy-2-naphthoyl-CoA + H2O <=> 1,4-Dihydroxy-2-naphthoate + CoA (R07262, EC 3.1.2.28). Catalysed by 1,4-dihydroxy-2-naphthoyl-CoA hydrolase: ASU2_09950.
8) 1,4-Dihydroxy-2-naphthoate + all-trans-Polyprenyl diphosphate => Demethylmenaquinol. all-trans-Polyprenyl diphosphate + 1,4-Dihydroxy-2-naphthoate <=> Demethylmenaquinol + Diphosphate + CO2 (R10757, EC 2.5.1.74). Catalysed by 1,4-dihydroxy-2-naphthoate polyprenyltransferase: ASU2_10390.
9) Demethylmenaquinol => Menaquinol. Demethylmenaquinol + S-Adenosyl-L-methionine <=> Menaquinol + S-Adenosyl-L-homocysteine (R09736, EC 2.1.1.163). Catalysed by demethylmenaquinone methyltransferase / 2-methoxy-6-polyprenyl-1,4-benzoquinol methylase: ASU2_07315.

## Ubiquinone biosynthesis, prokaryotes, chorismate (+ polyprenyl-PP) => ubiquinol (module M00117, complete in this genome)
1) Chorismate <=> 4-Hydroxybenzoate. 4-Hydroxybenzoate + Pyruvate <=> Chorismate (R01302, EC 4.1.3.40). Catalysed by chorismate lyase: ASU2_08150.
2) 4-Hydroxybenzoate + all-trans-Polyprenyl diphosphate => 4-Hydroxy-3-polyprenylbenzoate. all-trans-Polyprenyl diphosphate + 4-Hydroxybenzoate <=> 4-Hydroxy-3-polyprenylbenzoate + Diphosphate (R05000, EC 2.5.1.39). Catalysed by 4-hydroxybenzoate polyprenyltransferase: ubiA (ASU2_04775).
3) 4-Hydroxy-3-polyprenylbenzoate => 2-Polyprenylphenol. 2-Polyprenylphenol + CO2 <=> 4-Hydroxy-3-polyprenylbenzoate (R04985, EC 4.1.1.98). Catalysed by 4-hydroxy-3-polyprenylbenzoate decarboxylase: ASU2_10445; flavin prenyltransferase: ASU2_03420.
4) 2-Polyprenylphenol => 2-Polyprenyl-6-hydroxyphenol. 2-Polyprenylphenol + NADPH + H+ + Oxygen <=> 2-Polyprenyl-6-hydroxyphenol + NADP+ + H2O (R08768, EC 1.14.13.240). Catalysed by 2-polyprenylphenol 6-hydroxylase: ASU2_05325.
5) 2-Polyprenyl-6-hydroxyphenol => 2-Polyprenyl-6-methoxyphenol. 2-Polyprenyl-6-hydroxyphenol + S-Adenosyl-L-methionine <=> 2-Polyprenyl-6-methoxyphenol + S-Adenosyl-L-homocysteine (R08769, EC 2.1.1.222). Catalysed by 2-polyprenyl-6-hydroxyphenyl methylase / 3-demethylubiquinone-9 3-methyltransferase: ASU2_01485.
6) 2-Polyprenyl-6-methoxyphenol => 2-Methoxy-6-all-trans-polyprenyl-1,4-benzoquinol. 2-Polyprenyl-6-methoxyphenol + Oxygen <=> 2-Methoxy-6-all-trans-polyprenyl-1,4-benzoquinol + H2O (R12658, EC 1.14.13.-). Catalysed by 2-octaprenyl-6-methoxyphenol hydroxylase: ASU2_05345.
7) 2-Methoxy-6-all-trans-polyprenyl-1,4-benzoquinol => 5-Methoxy-2-methyl-3-(all-trans-polyprenyl)benzene-1,4-diol. S-Adenosyl-L-methionine + 2-Methoxy-6-all-trans-polyprenyl-1,4-benzoquinol <=> S-Adenosyl-L-homocysteine + 5-Methoxy-2-methyl-3-(all-trans-polyprenyl)benzene-1,4-diol (R09737, EC 2.1.1.201). Catalysed by demethylmenaquinone methyltransferase / 2-methoxy-6-polyprenyl-1,4-benzoquinol methylase: ASU2_07315.
8) 5-Methoxy-2-methyl-3-(all-trans-polyprenyl)benzene-1,4-diol => 3-Demethylubiquinol. 5-Methoxy-2-methyl-3-(all-trans-polyprenyl)benzene-1,4-diol + Reduced acceptor + Oxygen <=> 3-Demethylubiquinol + Acceptor + H2O (R12067, EC 1.14.99.60). Catalysed by 3-demethoxyubiquinol 3-hydroxylase: ASU2_09805.
9) 3-Demethylubiquinol => Ubiquinol. S-Adenosyl-L-methionine + 3-Demethylubiquinol <=> S-Adenosyl-L-homocysteine + Ubiquinol (R12657, EC 2.1.1.64). Catalysed by 2-polyprenyl-6-hydroxyphenyl methylase / 3-demethylubiquinone-9 3-methyltransferase: ASU2_01485.

## Tetrahydrofolate biosynthesis, GTP => THF (module M00126, complete in this genome)
1) GTP => Formamidopyrimidine nucleoside triphosphate. GTP + H2O <=> Formamidopyrimidine nucleoside triphosphate (R00428, EC 3.5.4.16). Catalysed by GTP cyclohydrolase IA: folE (ASU2_02145).
2) Formamidopyrimidine nucleoside triphosphate => 2,5-Diaminopyrimidine nucleoside triphosphate. Formamidopyrimidine nucleoside triphosphate + H2O <=> 2,5-Diaminopyrimidine nucleoside triphosphate + Formate (R05046, EC 3.5.4.16). Catalysed by GTP cyclohydrolase IA: folE.
3) 2,5-Diaminopyrimidine nucleoside triphosphate <=> 2,5-Diamino-6-(5'-triphosphoryl-3',4'-trihydroxy-2'-oxopentyl)-amino-4-oxopyrimidine (R05048, EC 3.5.4.16). Catalysed by GTP cyclohydrolase IA: folE.
4) 2,5-Diamino-6-(5'-triphosphoryl-3',4'-trihydroxy-2'-oxopentyl)-amino-4-oxopyrimidine => 7,8-Dihydroneopterin 3'-triphosphate. 7,8-Dihydroneopterin 3'-triphosphate + H2O <=> 2,5-Diamino-6-(5'-triphosphoryl-3',4'-trihydroxy-2'-oxopentyl)-amino-4-oxopyrimidine (R04639, EC 3.5.4.16). Catalysed by GTP cyclohydrolase IA: folE.
5) 7,8-Dihydroneopterin 3'-triphosphate => Dihydroneopterin phosphate. 7,8-Dihydroneopterin 3'-triphosphate + H2O <=> Dihydroneopterin phosphate + Diphosphate (R04638, EC 3.6.1.67). Catalysed by dihydroneopterin triphosphate diphosphatase: nudB (ASU2_00975).
6) Dihydroneopterin phosphate => 7,8-Dihydroneopterin. Reaction R04621. No gene is listed for this step.
  Alternative to steps 5-6: 7,8-Dihydroneopterin 3'-triphosphate => 7,8-Dihydroneopterin. 7,8-Dihydroneopterin 3'-triphosphate + 3 H2O <=> 7,8-Dihydroneopterin + 3 Orthophosphate (R04620, EC 3.1.3.1). Catalysed by alkaline phosphatase: ASU2_03350.
7) 7,8-Dihydroneopterin => 6-(Hydroxymethyl)-7,8-dihydropterin. 7,8-Dihydroneopterin <=> Glycolaldehyde + 6-(Hydroxymethyl)-7,8-dihydropterin (R03504, EC 4.1.2.25). Catalysed by 7,8-dihydroneopterin aldolase/epimerase/oxygenase: ASU2_00115.
8) 6-(Hydroxymethyl)-7,8-dihydropterin => 6-Hydroxymethyl-7,8-dihydropterin diphosphate. ATP + 6-(Hydroxymethyl)-7,8-dihydropterin <=> AMP + 6-Hydroxymethyl-7,8-dihydropterin diphosphate (R03503, EC 2.7.6.3). Catalysed by 2-amino-4-hydroxy-6-hydroxymethyldihydropteridine diphosphokinase: ASU2_01010.
9) From the product of step 7: 6-(Hydroxymethyl)-7,8-dihydropterin => Dihydropteroate. 6-(Hydroxymethyl)-7,8-dihydropterin + 4-Aminobenzoate <=> Dihydropteroate + H2O (R03066, EC 2.5.1.15). Catalysed by dihydropteroate synthase: ASU2_07915.
10) From the product of step 8: 6-Hydroxymethyl-7,8-dihydropterin diphosphate => Dihydropteroate. 6-Hydroxymethyl-7,8-dihydropterin diphosphate + 4-Aminobenzoate <=> Diphosphate + Dihydropteroate (R03067, EC 2.5.1.15). Catalysed by dihydropteroate synthase: ASU2_07915.
11) Dihydropteroate => Dihydrofolate. ATP + Dihydropteroate + L-Glutamate <=> ADP + Orthophosphate + Dihydrofolate (R02237, EC 6.3.2.12, 6.3.2.17). Catalysed by dihydrofolate synthase / folylpolyglutamate synthase: ASU2_03900.
12) Dihydrofolate <=> Tetrahydrofolate. Tetrahydrofolate + NAD+ <=> Dihydrofolate + NADH + H+ (R00936, EC 1.5.1.3). Catalysed by dihydrofolate reductase: ASU2_05225. Alternatively: Tetrahydrofolate + NADP+ <=> Dihydrofolate + NADPH + H+ (R00939, EC 1.5.1.3). Catalysed by dihydrofolate reductase: ASU2_05225.

## Siroheme biosynthesis, glutamyl-tRNA => siroheme (module M00846, complete in this genome)
1) L-Glutamyl-tRNA(Glu) => (S)-4-Amino-5-oxopentanoate. Reaction R04109 (hemA), as in step 2 of module M00121.
2) (S)-4-Amino-5-oxopentanoate => 5-Aminolevulinate. Reaction R02272 (ASU2_09855), as in step 3 of module M00121.
3) 5-Aminolevulinate => Porphobilinogen. Reaction R00036 (ASU2_07285), as in step 4 of module M00121.
4) Porphobilinogen => Hydroxymethylbilane. Reaction R00084 (ASU2_01520), as in step 5 of module M00121.
5) Hydroxymethylbilane => Uroporphyrinogen III. Reaction R03165 (ASU2_01525), as in step 6 of module M00121.
6) Uroporphyrinogen III => Precorrin 2. 2 S-Adenosyl-L-methionine + Uroporphyrinogen III <=> 2 S-Adenosyl-L-homocysteine + Precorrin 2 (R03194, EC 2.1.1.107). Catalysed by uroporphyrin-III C-methyltransferase / precorrin-2 dehydrogenase / sirohydrochlorin ferrochelatase: ASU2_07625; uroporphyrin-III C-methyltransferase: ASU2_01530.
7) Precorrin 2 => Sirohydrochlorin. Precorrin 2 + NAD+ <=> Sirohydrochlorin + NADH + H+ (R03947, EC 1.3.1.76). Catalysed by uroporphyrin-III C-methyltransferase / precorrin-2 dehydrogenase / sirohydrochlorin ferrochelatase: ASU2_07625.
8) Sirohydrochlorin => Siroheme. Siroheme + 2 H+ <=> Fe2+ + Sirohydrochlorin (R02864, EC 4.99.1.4). Catalysed by uroporphyrin-III C-methyltransferase / precorrin-2 dehydrogenase / sirohydrochlorin ferrochelatase: ASU2_07625.

## Pyrimidine ribonucleotide biosynthesis, UMP => UDP/UTP,CDP/CTP (module M00052, complete in this genome)
1) UMP <=> UDP. ATP + UMP <=> ADP + UDP (R00158, EC 2.7.4.22). Catalysed by uridylate kinase: pyrH (ASU2_04240).
2) UDP <=> UTP. ATP + UDP <=> ADP + UTP (R00156, EC 2.7.4.6). Catalysed by nucleoside-diphosphate kinase: ndk (ASU2_02240).
3) UTP => CTP. ATP + UTP + Ammonia <=> ADP + Orthophosphate + CTP (R00571, EC 6.3.4.2). Catalysed by CTP synthase: pyrG (ASU2_06445). Alternatively: ATP + UTP + L-Glutamine + H2O <=> ADP + Orthophosphate + CTP + L-Glutamate (R00573, EC 6.3.4.2). Catalysed by CTP synthase: pyrG.
4) CTP <=> CDP. ATP + CDP <=> ADP + CTP (R00570, EC 2.7.4.6). Catalysed by nucleoside-diphosphate kinase: ndk.

## Coenzyme A biosynthesis, pantothenate => CoA (module M00120, complete in this genome)
1) Pantothenate => D-4'-Phosphopantothenate. ATP + Pantothenate <=> ADP + D-4'-Phosphopantothenate (R03018, EC 2.7.1.33). Catalysed by type I pantothenate kinase: ASU2_08695.
2) D-4'-Phosphopantothenate => (R)-4'-Phosphopantothenoyl-L-cysteine. CTP + D-4'-Phosphopantothenate + L-Cysteine <=> CMP + Diphosphate + (R)-4'-Phosphopantothenoyl-L-cysteine (R04231, EC 6.3.2.5). Catalysed by phosphopantothenoylcysteine decarboxylase / phosphopantothenate---cysteine ligase: ASU2_07360.
3) (R)-4'-Phosphopantothenoyl-L-cysteine => Pantetheine 4'-phosphate. (R)-4'-Phosphopantothenoyl-L-cysteine <=> Pantetheine 4'-phosphate + CO2 (R03269, EC 4.1.1.36). Catalysed by phosphopantothenoylcysteine decarboxylase / phosphopantothenate---cysteine ligase: ASU2_07360.
4) Pantetheine 4'-phosphate => Dephospho-CoA. ATP + Pantetheine 4'-phosphate <=> Diphosphate + Dephospho-CoA (R03035, EC 2.7.7.3). Catalysed by pantetheine-phosphate adenylyltransferase: coaD (ASU2_06010).
5) Dephospho-CoA => CoA. ATP + Dephospho-CoA <=> ADP + CoA (R00130, EC 2.7.1.24). Catalysed by dephospho-CoA kinase: coaE (ASU2_05025).

## Biotin biosynthesis, pimeloyl-ACP/CoA => biotin (module M00123, complete in this genome)
1) Pimeloyl-[acyl-carrier protein] => 8-Amino-7-oxononanoate. Pimeloyl-[acyl-carrier protein] + L-Alanine <=> 8-Amino-7-oxononanoate + Acyl-carrier protein + CO2 (R10124, EC 2.3.1.47). Catalysed by 8-amino-7-oxononanoate synthase: ASU2_01925.
2) New starting compound: Pimeloyl-CoA => 8-Amino-7-oxononanoate. Pimeloyl-CoA + L-Alanine <=> 8-Amino-7-oxononanoate + CoA + CO2 (R03210, EC 2.3.1.47). Catalysed by 8-amino-7-oxononanoate synthase: ASU2_01925.
3) 8-Amino-7-oxononanoate => 7,8-Diaminononanoate. S-Adenosyl-L-methionine + 8-Amino-7-oxononanoate <=> S-Adenosyl-4-methylthio-2-oxobutanoate + 7,8-Diaminononanoate (R03231, EC 2.6.1.62). Catalysed by adenosylmethionine---8-amino-7-oxononanoate aminotransferase: ASU2_01920.
4) 7,8-Diaminononanoate => Dethiobiotin. ATP + 7,8-Diaminononanoate + CO2 <=> ADP + Orthophosphate + Dethiobiotin (R03182, EC 6.3.3.3). Catalysed by dethiobiotin synthetase: bioD (ASU2_01940), bioD (ASU2_03990).
5) Dethiobiotin => Biotin. Dethiobiotin + Sulfur donor + 2 S-Adenosyl-L-methionine + 2 e- + 2 H+ <=> Biotin + 2 L-Methionine + 2 5'-Deoxyadenosine (R01078, EC 2.8.1.6). Catalysed by biotin synthase: ASU2_06540.

## Molybdenum cofactor biosynthesis, GTP => molybdenum cofactor (module M00880, complete in this genome)
1) GTP => (8S)-3',8-Cyclo-7,8-dihydroguanosine 5'-triphosphate. GTP + S-Adenosyl-L-methionine + Reduced acceptor <=> (8S)-3',8-Cyclo-7,8-dihydroguanosine 5'-triphosphate + 5'-Deoxyadenosine + L-Methionine + Acceptor (R09394, EC 4.1.99.22). Catalysed by GTP 3',8-cyclase: moaA (ASU2_03610).
2) (8S)-3',8-Cyclo-7,8-dihydroguanosine 5'-triphosphate => Precursor Z. (8S)-3',8-Cyclo-7,8-dihydroguanosine 5'-triphosphate + H2O <=> Precursor Z + Diphosphate (R11372, EC 4.6.1.17). Catalysed by cyclic pyranopterin monophosphate synthase: ASU2_03605.
3) Precursor Z => Molybdopterin. Precursor Z + 2 Thiocarboxy-[sulfur-carrier protein] <=> Molybdopterin + 2 Sulfur-carrier protein (R09395, EC 2.8.1.12). Catalysed by molybdopterin synthase catalytic subunit: ASU2_03595.
4) Molybdopterin => Adenylated molybdopterin. ATP + Molybdopterin <=> Diphosphate + Adenylated molybdopterin (R09726, EC 2.7.7.75). Catalysed by molybdopterin adenylyltransferase: mogA (ASU2_08715).
5) Adenylated molybdopterin => Molybdoenzyme molybdenum cofactor. Adenylated molybdopterin + Molybdate <=> Molybdoenzyme molybdenum cofactor + AMP + H2O (R09735, EC 2.10.1.1). Catalysed by molybdopterin molybdotransferase: ASU2_05480.

## Adenine ribonucleotide biosynthesis, IMP => ADP,ATP (module M00049, complete in this genome)
1) IMP => N6-(1,2-Dicarboxyethyl)-AMP. GTP + IMP + L-Aspartate <=> GDP + Orthophosphate + N6-(1,2-Dicarboxyethyl)-AMP (R01135, EC 6.3.4.4). Catalysed by adenylosuccinate synthase: ASU2_01430.
2) N6-(1,2-Dicarboxyethyl)-AMP => AMP. N6-(1,2-Dicarboxyethyl)-AMP <=> Fumarate + AMP (R01083, EC 4.3.2.2). Catalysed by adenylosuccinate lyase: ASU2_04785.
3) AMP => ADP. ATP + AMP <=> 2 ADP (R00127, EC 2.7.4.3). Catalysed by adenylate kinase: adk (ASU2_00275).
4) ADP => ATP. ATP + NDP <=> ADP + Nucleoside triphosphate (R00331, EC 2.7.4.6). Catalysed by nucleoside-diphosphate kinase: ndk.

## C1-unit interconversion, prokaryotes (module M00140, complete in this genome)
1) Tetrahydrofolate => 5,10-Methylenetetrahydrofolate. 5,10-Methylenetetrahydrofolate + Glycine + H2O <=> Tetrahydrofolate + L-Serine (R00945, EC 2.1.2.1). Catalysed by glycine hydroxymethyltransferase: glyA (ASU2_01625).
2) 5,10-Methylenetetrahydrofolate <=> 5,10-Methenyltetrahydrofolate. 5,10-Methylenetetrahydrofolate + NADP+ <=> 5,10-Methenyltetrahydrofolate + NADPH (R01220, EC 1.5.1.5). Catalysed by methylenetetrahydrofolate dehydrogenase (NADP+) / methenyltetrahydrofolate cyclohydrolase: ASU2_02175.
3) 5,10-Methenyltetrahydrofolate <=> 10-Formyltetrahydrofolate. 5,10-Methenyltetrahydrofolate + H2O <=> 10-Formyltetrahydrofolate + H+ (R01655, EC 3.5.4.9). Catalysed by methylenetetrahydrofolate dehydrogenase (NADP+) / methenyltetrahydrofolate cyclohydrolase: ASU2_02175.
4) 10-Formyltetrahydrofolate => Tetrahydrofolate. Tetrahydrofolate + Formate + ATP <=> ADP + Orthophosphate + 10-Formyltetrahydrofolate (R00943, EC 6.3.4.3). Catalysed by formate--tetrahydrofolate ligase: ASU2_03035.

## Lipoic acid biosynthesis, plants and bacteria, octanoyl-ACP => dihydrolipoyl-E2/H (module M00881, complete in this genome)
1) Octanoyl-[acp] => [Lipoyl-carrier protein E2]-N6-octanoyl-L-lysine. Octanoyl-[acp] + Lipoyl-carrier protein E2 <=> [Lipoyl-carrier protein E2]-N6-octanoyl-L-lysine + Acyl-carrier protein (R12427, EC 2.3.1.181). Catalysed by lipoyl(octanoyl) transferase: ASU2_09160.
2) [Lipoyl-carrier protein E2]-N6-octanoyl-L-lysine => Enzyme N6-(dihydrolipoyl)lysine. [Lipoyl-carrier protein E2]-N6-octanoyl-L-lysine + [Fe-S] cluster scaffold protein carrying a [4Fe-4S]2+ cluster + 2 S-Adenosyl-L-methionine + 2 Reduced [2Fe-2S] ferredoxin + 8 H+ <=> Enzyme N6-(dihydrolipoyl)lysine + [Fe-S] cluster scaffold protein + 2 Hydrogen sulfide + 4 Fe2+ + 2 L-Methionine + 2 5'-Deoxyadenosine + 2 Oxidized [2Fe-2S] ferredoxin (R12423, EC 2.8.1.8). Catalysed by lipoyl synthase: ASU2_09155.
3) From the substrate of step 1: Octanoyl-[acp] => [Glycine cleavage system H]-N6-octanoyl-L-lysine. Octanoyl-[acp] + Glycine cleavage system H <=> [Glycine cleavage system H]-N6-octanoyl-L-lysine + Acyl-carrier protein (R12428, EC 2.3.1.181). Catalysed by lipoyl(octanoyl) transferase: ASU2_09160.
4) [Glycine cleavage system H]-N6-octanoyl-L-lysine => Dihydrolipoylprotein. [Glycine cleavage system H]-N6-octanoyl-L-lysine + [Fe-S] cluster scaffold protein carrying a [4Fe-4S]2+ cluster + 2 S-Adenosyl-L-methionine + 2 Reduced [2Fe-2S] ferredoxin + 8 H+ <=> Dihydrolipoylprotein + [Fe-S] cluster scaffold protein + 2 Hydrogen sulfide + 4 Fe2+ + 2 L-Methionine + 2 5'-Deoxyadenosine + 2 Oxidized [2Fe-2S] ferredoxin (R12424, EC 2.8.1.8). Catalysed by lipoyl synthase: ASU2_09155.

## Riboflavin biosynthesis, plants and bacteria, GTP => riboflavin/FMN/FAD (module M00125, partly present)
1) GTP => 2,5-Diamino-6-(5-phospho-D-ribosylamino)pyrimidin-4(3H)-one. GTP + 4 H2O <=> Formate + 2,5-Diamino-6-(5-phospho-D-ribosylamino)pyrimidin-4(3H)-one + 2 Orthophosphate (R00425, EC 3.5.4.25). Catalysed by 3,4-dihydroxy 2-butanone 4-phosphate synthase / GTP cyclohydrolase II: ASU2_05075.
2) 2,5-Diamino-6-(5-phospho-D-ribosylamino)pyrimidin-4(3H)-one => 5-Amino-6-(5'-phosphoribosylamino)uracil. 2,5-Diamino-6-(5-phospho-D-ribosylamino)pyrimidin-4(3H)-one + H2O <=> 5-Amino-6-(5'-phosphoribosylamino)uracil + Ammonia (R03459, EC 3.5.4.26). Catalysed by diaminohydroxyphosphoribosylaminopyrimidine deaminase / 5-amino-6-(5-phosphoribosylamino)uracil reductase: ASU2_05085.
3) 5-Amino-6-(5'-phosphoribosylamino)uracil => 5-Amino-6-(5'-phospho-D-ribitylamino)uracil. 5-Amino-6-(5'-phospho-D-ribitylamino)uracil + NADP+ <=> 5-Amino-6-(5'-phosphoribosylamino)uracil + NADPH + H+ (R03458, EC 1.1.1.193). Catalysed by diaminohydroxyphosphoribosylaminopyrimidine deaminase / 5-amino-6-(5-phosphoribosylamino)uracil reductase: ASU2_05085.
4) 5-Amino-6-(5'-phospho-D-ribitylamino)uracil => 5-Amino-6-(1-D-ribitylamino)uracil. Reaction R07280. No gene is listed for this step.
5) New starting compound: D-Ribulose 5-phosphate => L-3,4-Dihydroxybutan-2-one 4-phosphate. D-Ribulose 5-phosphate <=> L-3,4-Dihydroxybutan-2-one 4-phosphate + Formate (R07281, EC 4.1.99.12). Catalysed by 3,4-dihydroxy 2-butanone 4-phosphate synthase / GTP cyclohydrolase II: ASU2_05075.
6) 5-Amino-6-(1-D-ribitylamino)uracil + L-3,4-Dihydroxybutan-2-one 4-phosphate => 6,7-Dimethyl-8-(D-ribityl)lumazine. 5-Amino-6-(1-D-ribitylamino)uracil + L-3,4-Dihydroxybutan-2-one 4-phosphate <=> 6,7-Dimethyl-8-(D-ribityl)lumazine + 2 H2O + Orthophosphate (R04457, EC 2.5.1.78). Catalysed by 6,7-dimethyl-8-ribityllumazine synthase: ribH (ASU2_05070).
7) 6,7-Dimethyl-8-(D-ribityl)lumazine => Riboflavin. 2 6,7-Dimethyl-8-(D-ribityl)lumazine <=> Riboflavin + 5-Amino-6-(1-D-ribitylamino)uracil (R00066, EC 2.5.1.9). Catalysed by riboflavin synthase: ASU2_05080.
8) Riboflavin => FMN. ATP + Riboflavin <=> ADP + FMN (R00549, EC 2.7.1.26). Catalysed by riboflavin kinase / FMN adenylyltransferase: ASU2_06960.
9) FMN => FAD. ATP + FMN <=> Diphosphate + FAD (R00161, EC 2.7.7.2). Catalysed by riboflavin kinase / FMN adenylyltransferase: ASU2_06960.

## De novo pyrimidine biosynthesis, glutamine (+ PRPP) => UMP (module M00051, partly present)
1) L-Glutamine => Carbamoyl phosphate. Reaction R00575. No gene is listed for this step.
2) Carbamoyl phosphate => N-Carbamoyl-L-aspartate. Reaction R01397. No gene is listed for this step.
3) N-Carbamoyl-L-aspartate => (S)-Dihydroorotate. Reaction R01993. No gene is listed for this step.
4) (S)-Dihydroorotate => Orotate. (S)-Dihydroorotate + Quinone <=> Orotate + Hydroquinone (R01868, EC 1.3.5.2). Catalysed by dihydroorotate dehydrogenase: ASU2_03100.
5) Orotate + 5-Phospho-alpha-D-ribose 1-diphosphate => Orotidine 5'-phosphate. Orotidine 5'-phosphate + Diphosphate <=> Orotate + 5-Phospho-alpha-D-ribose 1-diphosphate (R01870, EC 2.4.2.10). Catalysed by orotate phosphoribosyltransferase: pyrE (ASU2_05435).
6) Orotidine 5'-phosphate => UMP. Orotidine 5'-phosphate <=> UMP + CO2 (R00965, EC 4.1.1.23). Catalysed by orotidine-5'-phosphate decarboxylase: ASU2_03400.

## Thiamine biosynthesis, archaea, AIR (+ NAD+) => TMP/TPP (module M00896, partly present)
1) Glycine + NAD+ => ADP-5-ethyl-4-methylthiazole-2-carboxylate. Reaction R12026. No gene is listed for this step.
2) ADP-5-ethyl-4-methylthiazole-2-carboxylate => 2-(2-Carboxy-4-methylthiazol-5-yl)ethyl phosphate. Reaction R10711. No gene is listed for this step.
3) New starting compound: Aminoimidazole ribotide => 4-Amino-2-methyl-5-(phosphooxymethyl)pyrimidine. Reaction R03472. No gene is listed for this step.
4) 4-Amino-2-methyl-5-(phosphooxymethyl)pyrimidine => 4-Amino-5-hydroxymethyl-2-methylpyrimidine diphosphate. ATP + 4-Amino-2-methyl-5-(phosphooxymethyl)pyrimidine <=> ADP + 4-Amino-5-hydroxymethyl-2-methylpyrimidine diphosphate (R04509, EC 2.7.4.7). Catalysed by hydroxymethylpyrimidine/phosphomethylpyrimidine kinase: ASU2_04395.
5) 4-Amino-5-hydroxymethyl-2-methylpyrimidine diphosphate + 2-(2-Carboxy-4-methylthiazol-5-yl)ethyl phosphate => Thiamin monophosphate. 4-Amino-5-hydroxymethyl-2-methylpyrimidine diphosphate + 2-(2-Carboxy-4-methylthiazol-5-yl)ethyl phosphate <=> Thiamin monophosphate + Diphosphate + CO2 (R10712, EC 2.5.1.3). Catalysed by thiamine-phosphate pyrophosphorylase: thiE (ASU2_04390).
6) Thiamin monophosphate => Thiamin diphosphate. ATP + Thiamin monophosphate <=> ADP + Thiamin diphosphate (R00617, EC 2.7.4.16). Catalysed by thiamine-monophosphate kinase: ASU2_06105.

## Glutathione biosynthesis, glutamate => glutathione (module M00118, partly present)
1) L-Glutamate => gamma-L-Glutamyl-L-cysteine. ATP + L-Glutamate + L-Cysteine <=> ADP + Orthophosphate + gamma-L-Glutamyl-L-cysteine (R00894, EC 6.3.2.2). Catalysed by glutamate---cysteine ligase: ASU2_10335.
2) gamma-L-Glutamyl-L-cysteine => Glutathione. ATP + gamma-L-Glutamyl-L-cysteine + Glycine <=> ADP + Orthophosphate + Glutathione (R00497, EC 6.3.2.3). Catalysed by glutamate---cysteine ligase / glutathione synthase: ASU2_10335.

## Further reactions
  Adenylyl-[sulfur-carrier protein] => Thiocarboxy-[sulfur-carrier protein]. [Enzyme]-S-sulfanylcysteine + Adenylyl-[sulfur-carrier protein] + Reduced acceptor <=> AMP + Thiocarboxy-[sulfur-carrier protein] + [Enzyme]-cysteine + Acceptor (R07461, EC 2.8.1.4). Catalysed by tRNA uracil 4-sulfurtransferase: ASU2_01435.
  Coproporphyrin III => Fe-coproporphyrin III. Fe-coproporphyrin III + 2 H+ <=> Coproporphyrin III + Fe2+ (R11329, EC 4.99.1.9). Catalysed by protoporphyrin/coproporphyrin ferrochelatase: ASU2_07500.
  D-Fructose 6-phosphate => D-Mannose 6-phosphate. D-Mannose 6-phosphate <=> D-Fructose 6-phosphate (R00772, EC 5.3.1.8). Catalysed by mannose-6-phosphate isomerase: ASU2_10710.
  D-Glucose 1-phosphate => UDP-glucose. UTP + D-Glucose 1-phosphate <=> Diphosphate + UDP-glucose (R00289, EC 2.7.7.9). Catalysed by UTP--glucose-1-phosphate uridylyltransferase: ASU2_03800.
  L-Gulonate => L-Gulono-1,4-lactone. L-Gulono-1,4-lactone + H2O <=> L-Gulonate (R02933, EC 3.1.1.17). Catalysed by gluconolactonase: ASU2_09995.
  2-Oxo-3-hydroxy-4-phosphobutanoate <=> O-Phospho-4-hydroxy-L-threonine. O-Phospho-4-hydroxy-L-threonine + 2-Oxoglutarate <=> 2-Oxo-3-hydroxy-4-phosphobutanoate + L-Glutamate (R05085, EC 2.6.1.52). Catalysed by phosphoserine aminotransferase: ASU2_03555.
  Pyridoxine phosphate => Pyridoxal phosphate. Pyridoxine phosphate + Oxygen <=> Hydrogen peroxide + Pyridoxal phosphate (R00278, EC 1.4.3.5). Catalysed by pyridoxamine 5'-phosphate oxidase: ASU2_11145.
  Thiamin monophosphate => Thiamine. Thiamin monophosphate + H2O <=> Thiamine + Orthophosphate (R02135, EC 3.1.3.1). Catalysed by alkaline phosphatase: ASU2_03350.
  L-Valine <=> 3-Methyl-2-oxobutanoic acid. L-Valine + 2-Oxoglutarate <=> 3-Methyl-2-oxobutanoic acid + L-Glutamate (R01214, EC 2.6.1.42). Catalysed by branched-chain amino acid aminotransferase: ASU2_06820.
  3-Aminopropanal => beta-Alanine. 3-Aminopropanal + NAD+ + H2O <=> beta-Alanine + NADH + H+ (R00904, EC 1.2.1.3). Catalysed by aldehyde dehydrogenase (NAD+): ASU2_07695, ASU2_11155.
  8-Amino-7-(carboxyamino)nonanoate => Dethiobiotin. 8-Amino-7-(carboxyamino)nonanoate + ATP <=> Dethiobiotin + ADP + Orthophosphate (R12934, EC 6.3.3.3). Catalysed by dethiobiotin synthetase: bioD.
  D-Ribose 5-phosphate + D-Glyceraldehyde 3-phosphate + L-Glutamine => Pyridoxal phosphate. D-Ribose 5-phosphate + D-Glyceraldehyde 3-phosphate + L-Glutamine <=> Pyridoxal phosphate + L-Glutamate + 3 H2O + Orthophosphate (R10089, EC 4.3.3.6). Catalysed by pyridoxal 5'-phosphate synthase pdxS subunit: ASU2_04225; pyridoxal 5'-phosphate synthase pdxT subunit: ASU2_04220.
  Chorismate => 4-Amino-4-deoxychorismate. Chorismate + L-Glutamine <=> 4-Amino-4-deoxychorismate + L-Glutamate (R01716, EC 2.6.1.85). Catalysed by para-aminobenzoate synthetase component II: ASU2_06220; para-aminobenzoate synthetase component I: ASU2_06210.
  4-Amino-4-deoxychorismate => 4-Aminobenzoate. 4-Amino-4-deoxychorismate <=> 4-Aminobenzoate + Pyruvate (R05553, EC 4.1.3.38). Catalysed by 4-amino-4-deoxychorismate lyase: ASU2_06205.
  Phylloquinone => Phylloquinol. Phylloquinone + NADH + H+ <=> Phylloquinol + NAD+ (R03816, EC 1.6.5.2). Catalysed by NAD(P)H dehydrogenase (quinone): ASU2_10265.
  GTP => 7,8-Dihydroneopterin 3'-triphosphate. GTP + H2O <=> 7,8-Dihydroneopterin 3'-triphosphate + Formate (R00424, EC 3.5.4.16). Catalysed by GTP cyclohydrolase IA: folE.
  7,8-Dihydroneopterin 3'-triphosphate => 6-Pyruvoyltetrahydropterin. 7,8-Dihydroneopterin 3'-triphosphate <=> 6-Pyruvoyltetrahydropterin + Triphosphate (R04286, EC 4.2.3.12). Catalysed by 6-pyruvoyltetrahydropterin/6-carboxytetrahydropterin synthase: ASU2_05810.
  4-Methyl-5-(2-phosphooxyethyl)thiazole + 4-Amino-5-hydroxymethyl-2-methylpyrimidine diphosphate => Thiamin monophosphate. 4-Amino-5-hydroxymethyl-2-methylpyrimidine diphosphate + 4-Methyl-5-(2-phosphooxyethyl)thiazole <=> Diphosphate + Thiamin monophosphate (R03223, EC 2.5.1.3). Catalysed by thiamine-phosphate pyrophosphorylase: thiE.
  Menaquinone => Menaquinol. Menaquinone + H+ + NADH <=> Menaquinol + NAD+ (R02964, EC 1.6.5.2). Catalysed by NAD(P)H dehydrogenase (quinone): ASU2_10265.
  NAD+ => NADP+. ATP + NAD+ <=> ADP + NADP+ (R00104, EC 2.7.1.23). Catalysed by NAD+ kinase: ppnK (ASU2_01630).
  Dihydrofolate <=> Folate. Dihydrofolate + NAD+ <=> Folate + NADH + H+ (R02235, EC 1.5.1.3). Catalysed by dihydrofolate reductase: ASU2_05225.
  Folate => Tetrahydrofolate. Tetrahydrofolate + 2 NAD+ <=> Folate + 2 NADH + 2 H+ (R00937, EC 1.5.1.3). Catalysed by dihydrofolate reductase: ASU2_05225.
  Tetrahydrofolate <=> THF-L-glutamate. ATP + Tetrahydrofolate + L-Glutamate <=> ADP + Orthophosphate + THF-L-glutamate (R00942, EC 6.3.2.17). Catalysed by dihydrofolate synthase / folylpolyglutamate synthase: ASU2_03900.
  Folate => Tetrahydrofolate. Tetrahydrofolate + 2 NADP+ <=> Folate + 2 NADPH + 2 H+ (R00940, EC 1.5.1.3). Catalysed by dihydrofolate reductase: ASU2_05225.
  Dihydrofolate <=> Folate. Dihydrofolate + NADP+ <=> Folate + NADPH + H+ (R02236, EC 1.5.1.3). Catalysed by dihydrofolate reductase: ASU2_05225.
  4-Amino-5-hydroxymethyl-2-methylpyrimidine => 4-Amino-2-methyl-5-(phosphooxymethyl)pyrimidine. ATP + 4-Amino-5-hydroxymethyl-2-methylpyrimidine <=> ADP + 4-Amino-2-methyl-5-(phosphooxymethyl)pyrimidine (R03471, EC 2.7.1.49). Catalysed by hydroxymethylpyrimidine/phosphomethylpyrimidine kinase: ASU2_04395.
  5-(2-Hydroxyethyl)-4-methylthiazole => 4-Methyl-5-(2-phosphooxyethyl)thiazole. ATP + 5-(2-Hydroxyethyl)-4-methylthiazole <=> ADP + 4-Methyl-5-(2-phosphooxyethyl)thiazole (R04448, EC 2.7.1.50). Catalysed by hydroxyethylthiazole kinase: ASU2_04400.
  Enzyme N6-(dihydrolipoyl)lysine <=> Enzyme N6-(lipoyl)lysine. Enzyme N6-(dihydrolipoyl)lysine + NAD+ <=> Enzyme N6-(lipoyl)lysine + NADH + H+ (R07618, EC 1.8.1.4). Catalysed by dihydrolipoyl dehydrogenase: ASU2_03115.
  Pyridoxal <=> Pyridoxal phosphate. ATP + Pyridoxal <=> ADP + Pyridoxal phosphate (R00174, EC 2.7.1.35). Catalysed by pyridoxine kinase: ASU2_08680.
  L-Methionine => S-Adenosyl-L-methionine. Orthophosphate + Diphosphate + S-Adenosyl-L-methionine <=> ATP + L-Methionine + H2O (R00177, EC 2.5.1.6). Catalysed by S-adenosylmethionine synthetase: ASU2_05705.
  Pyridoxine <=> Pyridoxine phosphate. ATP + Pyridoxine <=> ADP + Pyridoxine phosphate (R01909, EC 2.7.1.35). Catalysed by pyridoxine kinase: ASU2_08680.
  L-Cysteine => [Enzyme]-S-sulfanylcysteine. [Enzyme]-cysteine + L-Cysteine <=> [Enzyme]-S-sulfanylcysteine + L-Alanine (R07460, EC 2.8.1.7). Catalysed by cysteine desulfurase: ASU2_01975.
  7,8-Dihydrobiopterin => Tetrahydrobiopterin. Tetrahydrobiopterin + NADP+ <=> 7,8-Dihydrobiopterin + NADPH + H+ (R11765, EC 1.5.1.3). Catalysed by dihydrofolate reductase: ASU2_05225.
  THF-polyglutamate <=> THF-polyglutamate. ATP + THF-polyglutamate(n) + L-Glutamate <=> ADP + Orthophosphate + THF-polyglutamate(n+1) (R04241, EC 6.3.2.17). Catalysed by dihydrofolate synthase / folylpolyglutamate synthase: ASU2_03900.

## Modules complete in this genome
  Tetrahydrofolate biosynthesis, GTP => THF (M00126)
  Adenine ribonucleotide biosynthesis, IMP => ADP,ATP (M00049)
  Pyrimidine ribonucleotide biosynthesis, UMP => UDP/UTP,CDP/CTP (M00052)
  C1-unit interconversion, prokaryotes (M00140)
  Menaquinone biosynthesis, chorismate (+ polyprenyl-PP) => menaquinol (M00116)
  Ubiquinone biosynthesis, prokaryotes, chorismate (+ polyprenyl-PP) => ubiquinol (M00117)
  Coenzyme A biosynthesis, pantothenate => CoA (M00120)
  Heme biosynthesis, plants and bacteria, glutamate => heme (M00121)
  Biotin biosynthesis, pimeloyl-ACP/CoA => biotin (M00123)
  Pimeloyl-ACP biosynthesis, BioC-BioH pathway, malonyl-ACP => pimeloyl-ACP (M00572)
  Siroheme biosynthesis, glutamyl-tRNA => siroheme (M00846)
  Lipoic acid biosynthesis, plants and bacteria, octanoyl-ACP => dihydrolipoyl-E2/H (M00881)
  Molybdenum cofactor biosynthesis, GTP => molybdenum cofactor (M00880)
  Pyridoxal phosphate biosynthesis, R5P + glyceraldehyde-3P + glutamine => pyridoxal-P (M00916)
